Pyrimidine metabolism in Streptococcus sp. FDAARGOS_521
Subsystem of 2420309.3 (emmamglass/PATHGENN), a genome-scale metabolic model of Streptococcus sp. FDAARGOS_521. It holds 65 reactions and 55 genes.
The model file names no subsystems; reactions are grouped by the subsystem or pathway that their identifiers have in BiGG, VMH, KEGG or MetaCyc, so a group may be only a fragment of its pathway.
Gene identifiers with a prefix, such as nfn:NFRAN_0219, appear to be sequence matches in KEGG and can belong to other species.

reaction | equation | compartment | EC | gene rule | PMID
rxn16794_c: (Z)-3-ureidoacrylate-peracid amidohydrolase | (2Z)-3-(carbamoylamino)prop-2-eneperoxoic acid + H2O <=> (2Z)-3-aminoprop-2-eneperoxoic acid + Carbamate + H+ | cytosol | 3.5.1.-, 3.5.1.110 | nfn:NFRAN_0219 | -
rxn16826_c: Ureidoacrylate Amidohydrolase | (2Z)-3-(carbamoylamino)prop-2-enoate + H2O => (2Z)-3-aminoprop-2-enoate + H+ + Carbamate | cytosol | 3.5.1.110 | nfn:NFRAN_0219 | -
rxn29952_c: 5'-Nucleotidase (Dcmp) | dCMP + H2O => Deoxycytidine + Phosphate | cytosol | 3.1.3.-, 3.1.3.5 | blh:BaLi_c34950 or bih:BIP78_1623 or paee:R70331_06225 or sag:SAG1333 or llm:llmg_0192 | -
rxn01800_c: Deoxycytidine aminohydrolase | H2O + H+ + Deoxycytidine <=> NH3 + Deoxyuridine | cytosol | 3.5.4.14, 3.5.4.5 | sag:SAG0953 or sagp:V193_04415 | -
rxn01518_c: ATP:deoxyuridine 5'-phosphotransferase | Deoxyuridine + ATP <=> dUMP + ADP + H+ | cytosol | 2.7.1.21 | sag:SAG1078 | -
rxn29956_c: 5'-Nucleotidase (Dump) | H2O + dUMP => Phosphate + Deoxyuridine | cytosol | 3.1.3.5 | blh:BaLi_c34950 or bih:BIP78_1623 or paee:R70331_06225 or sag:SAG1333 or llm:llmg_0192 | -
rxn01799_c: deoxyuridine:orthophosphate 2-deoxy-D-ribosyltransferase | Phosphate + Deoxyuridine <=> Uracil + deoxyribose-1-phosphate | cytosol | 2.4.2.1, 2.4.2.23, 2.4.2.3 | sag:SAG1178 or glo:Glov_2578 or spy:SPy_1869 or sag:SAG1180 | -
rxn01366_c: Uridine:Phosphate Alpha-D-Ribosyltransferase | Phosphate + Uridine <=> Uracil + Ribose 1-phosphate | cytosol | 2.4.2.2, 2.4.2.3 | glo:Glov_2578 or spy:SPy_1869 | -
rxn29942_c: UMP diphosphorylase | Uracil + PRPP => PPi + H+ + UMP | cytosol | 2.4.2.9 | sag:SAG1586 or sag:SAG1364 | -
rxn00715_c: ITP:uridine 5'-phosphotransferase | ITP + Uridine <=> IDP + UMP + H+ | cytosol | 2.7.1.48 | sag:SAG0826 | -
rxn00707_c: ITP:cytidine 5'-phosphotransferase | ITP + Cytidine <=> CMP + H+ + IDP | cytosol | 2.7.1.48 | sag:SAG0826 | -
rxn01679_c: dUTP:uridine 5'-phosphotransferase | Uridine + dUTP <=> H+ + UMP + dUDP | cytosol | 2.7.1.48 | sag:SAG0826 | -
rxn01370_c: dGTP:uridine 5'-phosphotransferase | dGTP + Uridine <=> H+ + UMP + dGDP | cytosol | 2.7.1.48 | sag:SAG0826 | -
rxn38833_c: GTP:uridine 5'-phosphotransferase | GTP + Uridine <=> GDP + H+ + UMP | cytosol | 2.7.1.48 | sag:SAG0826 | -
rxn00712_c: UTP:uridine 5'-phosphotransferase | UTP + Uridine <=> UDP + H+ + UMP | cytosol | 2.7.1.48 | sag:SAG0826 | -
rxn01674_c: dCTP:uridine 5'-phosphotransferase | Uridine + dCTP <=> H+ + UMP + dCDP | cytosol | 2.7.1.48 | sag:SAG0826 | -
rxn01516_c: dTTP:uridine 5'-phosphotransferase | Uridine + TTP <=> H+ + UMP + dTDP | cytosol | 2.7.1.48 | sag:SAG0826 | -
rxn38831_c: ATP:uridine 5'-phosphotransferase | ATP + Uridine <=> ADP + H+ + UMP | cytosol | 2.7.1.48 | sag:SAG0826 | -
rxn01129_c: dATP:uridine 5'-phosphotransferase | dATP + Uridine <=> H+ + UMP + dADP | cytosol | 2.7.1.48 | sag:SAG0826 | -
rxn31059_c: Rxnqt-4150 | H2O + UMP => Phosphate + Uridine | cytosol | 3.1.3.5 | blh:BaLi_c34950 or bih:BIP78_1623 or paee:R70331_06225 or sag:SAG1333 or llm:llmg_0192 | -
rxn33463_c: Cytidine Deaminase | H2O + H+ + Cytidine <=> NH3 + Uridine | cytosol | 3.5.4.5 | sag:SAG0953 or sagp:V193_04415 | -
rxn32095_c: Ump Kinase | ATP + H+ + UMP <=> ADP + UDP | cytosol | 2.7.4.14, 2.7.4.22, 2.7.4.4 | sag:SAG1513 or sag:SAG1385 | -
rxn01128_c: dATP:cytidine 5'-phosphotransferase | dATP + Cytidine <=> CMP + H+ + dADP | cytosol | 2.7.1.48 | sag:SAG0826 | -
rxn01515_c: dTTP:cytidine 5'-phosphotransferase | TTP + Cytidine <=> dTDP + CMP + H+ | cytosol | 2.7.1.48 | sag:SAG0826 | -
rxn32898_c: Dtdp Phosphotransferase | ATP + dTDP <=> ADP + TTP | cytosol | 2.7.4.6 | sag:SAG0905 | -
rxn33672_c: Thymidylate Kinase | ATP + H+ + dTMP <=> ADP + dTDP | cytosol | 2.7.4.12, 2.7.4.13, 2.7.4.9 | sag:SAG1575 or nhi:B1s21160_00095 | -
rxn30430_c: 2'-Deoxycytidine diphosphate:oxidized-thioredoxin 2'-oxidoreductase | CDP + trdrd <=> dCDP + H2O + trdox | cytosol | 1.17.4.1 | abi:Aboo_1160 or sag:SAG0418 or sag:SAG0420 or sag:SAG0818 or jpo:G7058_09485 or sag:SAG0819 | -
rxn01705_c: dCTP:cytidine 5'-phosphotransferase | dCTP + Cytidine <=> CMP + H+ + dCDP | cytosol | 2.7.1.48 | sag:SAG0826 | -
rxn32308_c: Dcdp Phosphotransferase | ATP + dCDP <=> ADP + dCTP | cytosol | 2.7.4.6 | sag:SAG0905 | -
rxn05235_c: 2'-Deoxyuridine 5'-Triphosphate:Oxydized-Thioredoxin 2'-Oxidoreductase | CTP + trdrd <=> H2O + dCTP + trdox | cytosol | 1.17.4.2 | cst:CLOST_2257 | -
rxn30431_c: 2'-Deoxyuridine 5'-diphosphate:oxidized-thioredoxin | UDP + trdrd <=> dUDP + H2O + trdox | cytosol | 1.17.4.1 | abi:Aboo_1160 or sag:SAG0418 or sag:SAG0420 or sag:SAG0818 or jpo:G7058_09485 or sag:SAG0819 | -
rxn01706_c: dUTP:cytidine 5'-phosphotransferase | dUTP + Cytidine <=> CMP + H+ + dUDP | cytosol | 2.7.1.48 | sag:SAG0826 | -
rxn33340_c: Dudp Phosphotransferase | ATP + dUDP <=> ADP + dUTP | cytosol | 2.7.4.6 | sag:SAG0905 | -
rxn32257_c: Dutp Pyrophosphatase | dUTP + H2O => PPi + 2 H+ + dUMP | cytosol | 3.6.1.19, 3.6.1.23 | aaxa:NCTC10138_00612 or sag:SAG0109 or ntr:B0W44_04475 or sag:SAG1599 | -
rxn32556_c: 5,10-Methylenetetrahydrofolate:dUMP C-methyltransferase | 5-10-Methylenetetrahydrofolate + dUMP => dTMP + Dihydrofolate | cytosol | 2.1.1.45 | sag:SAG1315 | -
rxn01143_c: ATP:thymidine 5'-phosphotransferase | Thymidine + ATP <=> dTMP + ADP + H+ | cytosol | 2.7.1.21 | sag:SAG1078 | -
rxn29955_c: 5'-nucleotidase (dTMP) | H2O + dTMP => Phosphate + Thymidine | cytosol | 3.1.3.35, 3.1.3.5 | blh:BaLi_c34950 or bih:BIP78_1623 or paee:R70331_06225 or sag:SAG1333 or llm:llmg_0192 | -
rxn30447_c: ATP:dUMP phosphotransferase | ATP + H+ + dUMP <=> ADP + dUDP | cytosol | 2.7.4.4, 2.7.4.9 | sag:SAG1575 or nhi:B1s21160_00095 | -
rxn31917_c: Dcmp Aminohydrolase | H2O + H+ + dCMP <=> NH3 + dUMP | cytosol | 3.5.4.12 | sag:SAG1704 | -
rxn05236_c: 2'-Deoxyuridine 5'-Triphosphate:Oxydized-Thioredoxin 2'-Oxidoreductase | UTP + trdrd <=> H2O + dUTP + trdox | cytosol | 1.17.4.2 | cst:CLOST_2257 | -
rxn32758_c: Thioredoxin Reductase (Nadph) | NADPH + H+ + trdox <=> NADP + trdrd | cytosol | 1.6.4.5, 1.8.1.9 | mhad:B586_16720 or mcl:MCCL_1130 or sag:SAG0294 or taci:TDSAC_0959 or mkn:MKAN_27165 or bprc:D521_1445 | -
rxn28376_c: Cytidylate Kinase | ATP + H+ + dCMP <=> ADP + dCDP | cytosol | 2.7.4.14, 2.7.4.25 | sag:SAG1385 | -
rxn01510_c: dGTP:cytidine 5'-phosphotransferase | dGTP + Cytidine <=> CMP + H+ + dGDP | cytosol | 2.7.1.48 | sag:SAG0826 | -
rxn32982_c: Cytidine-5'-Monophosphate Phosphohydrolase | H2O + CMP => Phosphate + Cytidine | cytosol | 3.1.3.5, 3.1.3.91 | blh:BaLi_c34950 or bih:BIP78_1623 or paee:R70331_06225 or sag:SAG1333 or llm:llmg_0192 | -
rxn00368_c: UTP:cytidine 5'-phosphotransferase | UTP + Cytidine <=> UDP + CMP + H+ | cytosol | 2.7.1.48 | sag:SAG0826 | -
rxn00365_c: ATP:cytidine 5'-phosphotransferase | ATP + Cytidine <=> ADP + CMP + H+ | cytosol | 2.7.1.-, 2.7.1.213, 2.7.1.48 | sag:SAG0826 | -
rxn00369_c: GTP:cytidine 5'-phosphotransferase | GTP + Cytidine <=> GDP + CMP + H+ | cytosol | 2.7.1.-, 2.7.1.48 | sag:SAG0826 | -
rxn38060_c: CARBPSYN-RXN | H2O + 2 ATP + L-Glutamine + H2CO3 => 2 ADP + Phosphate + L-Glutamate + 2 H+ + Carbamoylphosphate | cytosol | 6.3.5.5 | sag:SAG1042 or sag:SAG1362 or haxi:HAALTHF_04080n or sag:SAG1363 or sag:SAG1043 | -
rxn35448_c: ASPCARBTRANS-RXN | L-Aspartate + Carbamoylphosphate => N-Carbamoyl-L-aspartate + Phosphate + H+ | cytosol | 2.1.3.2 | smag:AN936_04810 or sag:SAG1044 | -
rxn35449_c: Dihydroorotase | H+ + N-Carbamoyl-L-aspartate <=> H2O + S-Dihydroorotate | cytosol | 3.5.2.3 | sag:SAG1045 | -
rxn01361_c: (S)-Dihydroorotate:Nad+ Oxidoreductase | S-Dihydroorotate + NAD <=> Orotate + NADH + H+ | cytosol | 1.3.1.14, 1.3.3.2 | bbev:BBEV_1890 | -
rxn38243_c: OPRT | PPi + H+ + Orotidylic acid <=> PRPP + Orotate | cytosol | 2.4.2.10 | sag:SAG1046 | -
rxn38082_c: Dihydroorotate Dehydrogenase (Ambiguous) | O2 + S-Dihydroorotate => H2O2 + Orotate | cytosol | 1.3.3.1, 1.3.98.1 | sag:SAG0507 | -
rxn33550_c: ATP:UDP phosphotransferase | ATP + UDP <=> ADP + UTP | cytosol | 2.7.4.6 | sag:SAG0905 | -
rxn33242_c: CTP synthase | H2O + ATP + L-Glutamine + UTP => ADP + Phosphate + L-Glutamate + CTP + 2 H+ | cytosol | 6.3.4.2 | sag:SAG0107 | -
rxn32981_c: ATP:CDP phosphotransferase | ATP + CDP <=> ADP + CTP | cytosol | 2.7.4.6 | sag:SAG0905 | -
rxn32058_c: Utp:Ammonia Ligase (Adp-Forming) | ATP + NH3 + UTP => ADP + Phosphate + CTP + 2 H+ | cytosol | 6.3.4.2 | sag:SAG0107 | -
rxn00107_c: Atp:2'-Deoxy-5-Hydroxymethylcytidine-5'-Diphosphate Phosphotransferase | 2'-Deoxy-5-hydroxymethylcytidine-5'-diphosphate + ATP <=> 2'-Deoxy-5-hydroxymethylcytidine-5'-triphosphate + ADP | cytosol | 2.7.4.6 | sag:SAG0905 | -
rxn38244_c: ODCase | Orotidylic acid + H+ => CO2 + UMP | cytosol | 4.1.1.23 | sag:SAG1047 | -
rxn16149_c: 3-Hydroxypropionate:Nadp+ Oxidoreductase | Hydracrylic acid + NADP <=> 3-Oxopropanoate + NADPH + H+ | cytosol | 1.1.1.-, 1.1.1.298 | sgc:A964_1062 | -
rxn27766_c: Cytidylate Kinase | ATP + CMP + H+ <=> ADP + CDP | cytosol | 2.7.4.14, 2.7.4.25 | sag:SAG1385 | -
rxn19341_c: 2',3'-Cyclic UMP 3'-nucleotidohydrolase | 2',3'-Cyclic UMP + H2O <=> 3'-UMP + H+ | cytosol | 3.1.4.16 | sag:SAG1941 | -
rxn17767_c: 3'-nucleotidase (3'-UMP) | H2O + 3'-UMP => Phosphate + Uridine | cytosol | 3.1.3.6 | sag:SAG1941 | -
rxn19340_c: 2',3'-Cyclic CMP 3'-nucleotidohydrolase | 2',3'-Cyclic CMP + H2O <=> 3'-CMP + H+ | cytosol | 3.1.4.16 | sag:SAG1941 | -
rxn17766_c: 3'-nucleotidase (3'-cMP) | H2O + 3'-CMP => Phosphate + Cytidine | cytosol | 3.1.3.6 | sag:SAG1941 | -

Genes: abi:Aboo_1160, sag:SAG0418, sag:SAG0420, sag:SAG0818, jpo:G7058_09485, sag:SAG0819, nfn:NFRAN_0219, sag:SAG1078, aaxa:NCTC10138_00612, sag:SAG0109, ntr:B0W44_04475, sag:SAG1599, sag:SAG0826, blh:BaLi_c34950, bih:BIP78_1623, paee:R70331_06225, sag:SAG1333, llm:llmg_0192, sag:SAG1178, glo:Glov_2578, spy:SPy_1869, sag:SAG1180, sag:SAG1513, sag:SAG1385, mhad:B586_16720, mcl:MCCL_1130, sag:SAG0294, taci:TDSAC_0959, mkn:MKAN_27165, bprc:D521_1445, sag:SAG1042, sag:SAG1362, haxi:HAALTHF_04080n, sag:SAG1363, sag:SAG1043, smag:AN936_04810, sag:SAG1044, sag:SAG0905, sag:SAG1315, sag:SAG1047, sag:SAG1586, sag:SAG1364, bbev:BBEV_1890, sag:SAG1575, nhi:B1s21160_00095, sgc:A964_1062, sag:SAG0953, sagp:V193_04415, sag:SAG0107, sag:SAG1045, sag:SAG1941, cst:CLOST_2257, sag:SAG1046, sag:SAG0507, sag:SAG1704